Citrate cycle (TCA cycle) in Toxoplasma gondii ME49
Subsystem of model_Tgondii (BioSystemsUM/merlinv4_paper), a genome-scale metabolic model of Toxoplasma gondii ME49. It holds 12 reactions and 16 genes.

reaction | equation | compartment | EC | gene rule | PMID
(S)-Malate + NAD+ <=> Oxaloacetate + NADH + H+ | NAD+ + (S)-Malate <=> H+ + NADH + Oxaloacetate | inside | 1.1.1.37, 1.1.1.299 | LDH2 [TGME49_291040] or MDH [TGME49_318430] or LDH1 [TGME49_232350] | -
ATP + Oxaloacetate <=> ADP + Phosphoenolpyruvate + CO2 | ATP + Oxaloacetate <=> Phosphoenolpyruvate + ADP + CO2 | inside | 4.1.1.49 | TGME49_289930 or TGME49_289650 | -
ATP + Pyruvate + HCO3- <=> ADP + Orthophosphate + Oxaloacetate | ATP + Pyruvate + HCO3- <=> ADP + Orthophosphate + Oxaloacetate | inside | 6.4.1.1 | TGME49_284190 | -
ATP + Citrate + CoA <=> ADP + Orthophosphate + Acetyl-CoA + Oxaloacetate | ATP + Citrate + CoA <=> ADP + Orthophosphate + Oxaloacetate + Acetyl-CoA | inside | 2.3.3.8 | TGME49_223840 | -
Isocitrate + NADP+ <=> Oxalosuccinate + NADPH + H+ | NADP+ + Isocitrate <=> H+ + Oxalosuccinate + NADPH | inside | 1.1.1.42 | TGME49_266760 or TGME49_313140 | -
Oxalosuccinate <=> 2-Oxoglutarate + CO2 | Oxalosuccinate <=> 2-Oxoglutarate + CO2 | inside | 1.1.1.42 | TGME49_313140 or TGME49_266760 | -
2-Oxoglutarate + Thiamin diphosphate <=> 3-Carboxy-1-hydroxypropyl-ThPP + CO2 | Thiamin diphosphate + 2-Oxoglutarate <=> 3-Carboxy-1-hydroxypropyl-ThPP + CO2 | inside | 1.2.4.2 | TGME49_244200 | -
Isocitrate <=> cis-Aconitate + H2O | Isocitrate <=> H2O + cis-Aconitate | inside | 4.2.1.3 | TGME49_226730 | -
Citrate <=> cis-Aconitate + H2O | Citrate <=> H2O + cis-Aconitate | inside | 4.2.1.3 | TGME49_226730 | -
ATP + Succinate + CoA <=> ADP + Orthophosphate + Succinyl-CoA | ATP + Succinate + CoA <=> ADP + Orthophosphate + Succinyl-CoA | inside | 6.2.1.5 | TGME49_309752 and SCSA [TGME49_290600] | -
(S)-Malate <=> Fumarate + H2O | (S)-Malate <=> H2O + Fumarate | inside | 4.2.1.2 | TGME49_267330 | -
Pyruvate + Thiamin diphosphate <=> 2-(alpha-Hydroxyethyl)thiamine diphosphate + CO2 | Thiamin diphosphate + Pyruvate <=> 2-(alpha-Hydroxyethyl)thiamine diphosphate + CO2 | inside | 4.1.1.1, 2.2.1.6, 1.2.4.1 | PDHE1B [TGME49_272290] or PDHE1A [TGME49_245670] | -